One subsystem of SGB_006 (petemeng/metagenomics-best-practices), a genome-scale metabolic model of an organism or community that the file does not name: 10 reactions and 5 genes.

- Glucose-1-phosphate <=> D-glucose-6-phosphate in the cytosol. alpha-D-Glucose 1-phosphate 1,6-phosphomutase (EC 5.4.2.2), encoded by SGB_006__k141_12393_5 or SGB_006__k141_52449_5.
- Ribose 1-phosphate <=> ribose-5-phosphate in the cytosol. D-Ribose 1,5-phosphomutase (EC 5.4.2.7), encoded by SGB_006__k141_12393_5 or SGB_006__k141_27611_5 or SGB_006__k141_52449_5.
- Maltose <=> TRHL in the cytosol. Maltose alpha-D-glucosylmutase (EC 5.4.99.16), encoded by SGB_006__k141_43756_4.
- alpha-Maltose <=> TRHL in the cytosol. Maltose alpha-D-glucosylmutase (EC 5.4.99.16), encoded by SGB_006__k141_43756_4.
- beta-Maltose <=> TRHL in the cytosol. Maltose alpha-D-glucosylmutase (EC 5.4.99.16), encoded by SGB_006__k141_43756_4.
- alpha-D-Hexose 1-phosphate <=> alpha-D-Hexose 6-phosphate in the cytosol. alpha-D-Hexose 1-phosphate 1,6-phosphomutase (EC 5.4.2.2), encoded by SGB_006__k141_12393_5 or SGB_006__k141_52449_5.
- branching glycogen => Glycogen in the cytosol. 1,4-alpha-glucan branching enzyme (glycogen -> bglycogen) (EC 2.4.1.18), encoded by SGB_006__k141_256_4.
- Amylose <=> Glycogen in the cytosol. 1,4-alpha-glucan branching enzyme (EC 2.4.1.18), encoded by SGB_006__k141_256_4.
- Glucose-1-phosphate <=> beta-D-Glucose 6-phosphate in the cytosol. alpha-D-glucose 1,6-phosphomutase (EC 5.4.2.2), encoded by SGB_006__k141_12393_5 or SGB_006__k141_52449_5.
- Ribose 1-phosphate <=> alpha-D-Ribose 5-phosphate in the cytosol. D-Ribose 1,5-phosphomutase (EC 5.4.2.7), encoded by SGB_006__k141_12393_5 or SGB_006__k141_27611_5 or SGB_006__k141_52449_5.

Subsystem: glycogen biosynthesis III (from alpha-maltose 1-phosphate)